bin6.mdl (vicru93/Community-scale-metabolic-modelling-in-AD): Thiamine metabolism
Organism: an organism or community that the file does not name
3 reactions and 6 genes.
The model file names no subsystems; reactions are grouped by the subsystem or pathway that their identifiers have in BiGG, VMH, KEGG or MetaCyc, so a group may be only a fragment of its pathway.

- ATP + Thiamin => AMP + TPP + H+ in the cytosol. ATP:thiamine diphosphotransferase (EC 2.7.6.2), encoded by bin6.fa_assembly.RAST.CDS.1445 and bin6.fa_assembly.RAST.CDS.1445_mRNA. Rhea 11579, 11577; KEGG R00619; MetaNetX MNXR138867, MNXR104886.
- Pyruvate + H+ + Glyceraldehyde3-phosphate => CO2 + 1-deoxy-D-xylulose5-phosphate in the cytosol. 1-Deoxy-D-xylulose-5-phosphate pyruvate-lyase (carboxylating) (EC 2.2.1.7), encoded by bin6.fa_assembly.RAST.CDS.123_mRNA and bin6.fa_assembly.RAST.CDS.123. Rhea 12606, 12608; KEGG R05636; MetaNetX MNXR97831.
- ATP + H+ + Thiamine phosphate => ADP + TPP in the cytosol. ATP:thiamin-phosphate phosphotransferase (EC 2.7.4.16), encoded by bin6.fa_assembly.RAST.CDS.2289 and bin6.fa_assembly.RAST.CDS.2289_mRNA. Rhea 15914, 15916; KEGG R00617; MetaNetX MNXR104907.